Biosynthesis of nucleotide sugars - Yersinia pestis A1122
KEGG pathway ypt01250
Organism: Yersinia pestis A1122 (Prokaryotes > Bacteria > Enterobacteria > Yersinia)
The steps and any description are KEGG's general ones. This genome's genes are matched to them by orthology.
Class: Pathway map

[UDP-MurNAc biosynthesis, Fru-6P => UDP-MurNAc (module M00995, complete in this genome)]
1) D-Fructose 6-phosphate => D-Glucosamine 6-phosphate. L-Glutamine + D-Fructose 6-phosphate <=> L-Glutamate + D-Glucosamine 6-phosphate (R00768, EC 2.6.1.16). Catalysed by glutamine---fructose-6-phosphate transaminase (isomerizing): A1122_05220.
2) D-Glucosamine 6-phosphate => alpha-D-Glucosamine 1-phosphate. alpha-D-Glucosamine 1-phosphate <=> D-Glucosamine 6-phosphate (R02060, EC 5.4.2.10). Catalysed by phosphoglucosamine mutase: glmM (A1122_08400).
3) alpha-D-Glucosamine 1-phosphate => N-Acetyl-alpha-D-glucosamine 1-phosphate. Acetyl-CoA + alpha-D-Glucosamine 1-phosphate <=> CoA + N-Acetyl-alpha-D-glucosamine 1-phosphate (R05332, EC 2.3.1.157). Catalysed by bifunctional UDP-N-acetylglucosamine pyrophosphorylase / glucosamine-1-phosphate N-acetyltransferase: glmU (A1122_05215).
4) N-Acetyl-alpha-D-glucosamine 1-phosphate => UDP-N-acetyl-alpha-D-glucosamine. UTP + N-Acetyl-alpha-D-glucosamine 1-phosphate <=> Diphosphate + UDP-N-acetyl-alpha-D-glucosamine (R00416, EC 2.7.7.23). Catalysed by bifunctional UDP-N-acetylglucosamine pyrophosphorylase / glucosamine-1-phosphate N-acetyltransferase: glmU.
5) UDP-N-acetyl-alpha-D-glucosamine => UDP-N-acetyl-3-(1-carboxyvinyl)-D-glucosamine. Phosphoenolpyruvate + UDP-N-acetyl-alpha-D-glucosamine <=> UDP-N-acetyl-3-(1-carboxyvinyl)-D-glucosamine + Orthophosphate (R00660, EC 2.5.1.7). Catalysed by UDP-N-acetylglucosamine 1-carboxyvinyltransferase: A1122_08045.
6) UDP-N-acetyl-3-(1-carboxyvinyl)-D-glucosamine => UDP-N-acetylmuramate. UDP-N-acetylmuramate + NAD+ <=> UDP-N-acetyl-3-(1-carboxyvinyl)-D-glucosamine + NADH + H+ (R03191, EC 1.3.1.98). Catalysed by UDP-N-acetylmuramate dehydrogenase: murB (A1122_07050). Alternatively: UDP-N-acetylmuramate + NADP+ <=> UDP-N-acetyl-3-(1-carboxyvinyl)-D-glucosamine + NADPH + H+ (R03192, EC 1.3.1.98). Catalysed by UDP-N-acetylmuramate dehydrogenase: murB.

[ADP-LDmanHep biosynthesis, sedoheptulose-7P => ADP-LDmanHep (module M00064, complete in this genome)]
1) Sedoheptulose 7-phosphate <=> D-glycero-beta-D-manno-Heptose 7-phosphate (R05645, EC 5.3.1.28). Catalysed by D-sedoheptulose 7-phosphate isomerase: gmhA (A1122_09770).
2) D-glycero-beta-D-manno-Heptose 7-phosphate => D-glycero-beta-D-manno-Heptose 1,7-bisphosphate. ATP + D-glycero-beta-D-manno-Heptose 7-phosphate <=> ADP + D-glycero-beta-D-manno-Heptose 1,7-bisphosphate (R05646, EC 2.7.1.167). Catalysed by D-beta-D-heptose 7-phosphate kinase / D-beta-D-heptose 1-phosphate adenosyltransferase: A1122_01805.
3) D-glycero-beta-D-manno-Heptose 1,7-bisphosphate => D-glycero-beta-D-manno-Heptose 1-phosphate. D-glycero-beta-D-manno-Heptose 1,7-bisphosphate + H2O <=> D-glycero-beta-D-manno-Heptose 1-phosphate + Orthophosphate (R05647, EC 3.1.3.82). Catalysed by D-glycero-D-manno-heptose 1,7-bisphosphate phosphatase: A1122_20645.
4) D-glycero-beta-D-manno-Heptose 1-phosphate => ADP-D-glycero-beta-D-manno-heptose. ATP + D-glycero-beta-D-manno-Heptose 1-phosphate <=> Diphosphate + ADP-D-glycero-beta-D-manno-heptose (R05644, EC 2.7.7.70). Catalysed by D-beta-D-heptose 7-phosphate kinase / D-beta-D-heptose 1-phosphate adenosyltransferase: A1122_01805.
5) ADP-D-glycero-beta-D-manno-heptose <=> ADP-L-glycero-beta-D-manno-heptose (R05176, EC 5.1.3.20). Catalysed by ADP-L-glycero-D-manno-heptose 6-epimerase: rfaD (A1122_04855).

[CMP-KDO biosynthesis, ribulose-5P => CMP-KDO (module M00063, complete in this genome)]
1) D-Ribulose 5-phosphate => D-Arabinose 5-phosphate. D-Arabinose 5-phosphate <=> D-Ribulose 5-phosphate (R01530, EC 5.3.1.13). Catalysed by arabinose-5-phosphate isomerase: A1122_08005.
2) D-Arabinose 5-phosphate => 3-Deoxy-D-manno-octulosonate 8-phosphate. 3-Deoxy-D-manno-octulosonate 8-phosphate + Orthophosphate <=> Phosphoenolpyruvate + D-Arabinose 5-phosphate + H2O (R03254, EC 2.5.1.55). Catalysed by 2-dehydro-3-deoxyphosphooctonate aldolase (KDO 8-P synthase): A1122_16060.
3) 3-Deoxy-D-manno-octulosonate 8-phosphate => 3-Deoxy-D-manno-octulosonate. 3-Deoxy-D-manno-octulosonate 8-phosphate + H2O <=> 3-Deoxy-D-manno-octulosonate + Orthophosphate (R03350, EC 3.1.3.45). Catalysed by 3-deoxy-D-manno-octulosonate 8-phosphate phosphatase (KDO 8-P phosphatase): A1122_08000.
4) 3-Deoxy-D-manno-octulosonate => CMP-3-deoxy-D-manno-octulosonate. CTP + 3-Deoxy-D-manno-octulosonate <=> Diphosphate + CMP-3-deoxy-D-manno-octulosonate (R03351, EC 2.7.7.38). Catalysed by 3-deoxy-manno-octulosonate cytidylyltransferase (CMP-KDO synthetase): A1122_19135.

[Und-P-alpha-L-Ara4N biosynthesis, UDP-Glc => UDP-L-Ara4FN => Und-P-alpha-L-Ara4N (module M00761, complete in this genome)]
1) UDP-glucose => UDP-glucuronate. UDP-glucose + H2O + 2 NAD+ <=> UDP-glucuronate + 2 NADH + 2 H+ (R00286, EC 1.1.1.22). Catalysed by UDPglucose 6-dehydrogenase: A1122_15280.
2) UDP-glucuronate => UDP-L-Ara4O. UDP-glucuronate + NAD+ <=> UDP-L-Ara4O + CO2 + NADH + H+ (R07658, EC 1.1.1.305). Catalysed by UDP-4-amino-4-deoxy-L-arabinose formyltransferase / UDP-glucuronic acid dehydrogenase (UDP-4-keto-hexauronic acid decarboxylating): A1122_14040.
3) UDP-L-Ara4O => UDP-L-Ara4N. UDP-L-Ara4O + L-Glutamate <=> UDP-L-Ara4N + 2-Oxoglutarate (R07659, EC 2.6.1.87). Catalysed by UDP-4-amino-4-deoxy-L-arabinose-oxoglutarate aminotransferase: A1122_14030.
4) UDP-L-Ara4N => UDP-L-Ara4FN. 10-Formyltetrahydrofolate + UDP-L-Ara4N <=> Tetrahydrofolate + UDP-L-Ara4FN (R07660, EC 2.1.2.13). Catalysed by UDP-4-amino-4-deoxy-L-arabinose formyltransferase / UDP-glucuronic acid dehydrogenase (UDP-4-keto-hexauronic acid decarboxylating): A1122_14040.
5) UDP-L-Ara4FN => Undecaprenyl phosphate alpha-L-Ara4FN. UDP-L-Ara4FN + di-trans,poly-cis-Undecaprenyl phosphate <=> Undecaprenyl phosphate alpha-L-Ara4FN + UDP (R07661, EC 2.4.2.53). Catalysed by undecaprenyl-phosphate 4-deoxy-4-formamido-L-arabinose transferase: A1122_14035.
6) Undecaprenyl phosphate alpha-L-Ara4FN => Undecaprenyl phosphate alpha-L-Ara4N. Undecaprenyl phosphate alpha-L-Ara4FN + H2O <=> Undecaprenyl phosphate alpha-L-Ara4N + Formate (R07662, EC 3.5.1.-). Catalysed by undecaprenyl phosphate-alpha-L-ara4FN deformylase: A1122_14045.

[dTDP-D-Fuc4NAc biosynthesis, Glc-1P => dTDP-D-Fuc4NAc (module M01025, complete in this genome)]
1) D-Glucose 1-phosphate => dTDP-glucose. dTTP + D-Glucose 1-phosphate <=> Diphosphate + dTDP-glucose (R02328, EC 2.7.7.24). Catalysed by glucose-1-phosphate thymidylyltransferase: A1122_06505.
2) dTDP-glucose => dTDP-4-oxo-6-deoxy-D-glucose. dTDP-glucose <=> dTDP-4-oxo-6-deoxy-D-glucose + H2O (R06513, EC 4.2.1.46). Catalysed by dTDP-glucose 4,6-dehydratase: A1122_06500.
3) dTDP-4-oxo-6-deoxy-D-glucose => dTDP-4-amino-4,6-dideoxy-D-galactose. dTDP-4-amino-4,6-dideoxy-D-galactose + 2-Oxoglutarate <=> dTDP-4-oxo-6-deoxy-D-glucose + L-Glutamate (R04438, EC 2.6.1.59). Catalysed by dTDP-4-amino-4,6-dideoxygalactose transaminase: A1122_06515.
4) dTDP-4-amino-4,6-dideoxy-D-galactose => dTDP-4-acetamido-4,6-dideoxy-alpha-D-galactose. Acetyl-CoA + dTDP-4-amino-4,6-dideoxy-D-galactose <=> CoA + dTDP-4-acetamido-4,6-dideoxy-alpha-D-galactose (R10142, EC 2.3.1.210). Catalysed by dTDP-4-amino-4,6-dideoxy-D-galactose acyltransferase: A1122_06510.

[UDP-Glc biosynthesis, Glc => UDP-Glc (module M00549, complete in this genome)]
1) alpha-D-Glucose => alpha-D-Glucose 6-phosphate. ATP + alpha-D-Glucose <=> ADP + alpha-D-Glucose 6-phosphate (R01786, EC 2.7.1.2). Catalysed by glucokinase: glk (A1122_11095).
2) alpha-D-Glucose 6-phosphate => D-Glucose 1-phosphate. D-Glucose 1-phosphate <=> alpha-D-Glucose 6-phosphate (R00959, EC 5.4.2.2). Catalysed by phosphoglucomutase: A1122_12645.
3) D-Glucose 1-phosphate => UDP-glucose. UTP + D-Glucose 1-phosphate <=> Diphosphate + UDP-glucose (R00289, EC 2.7.7.9). Catalysed by UTP--glucose-1-phosphate uridylyltransferase: A1122_18200, A1122_18205.

[GDP-Man biosynthesis, Fru-6P => GDP-Man (module M01000, complete in this genome)]
1) D-Fructose 6-phosphate <=> D-Mannose 6-phosphate. D-Mannose 6-phosphate <=> D-Fructose 6-phosphate (R00772, EC 5.3.1.8). Catalysed by mannose-6-phosphate isomerase: A1122_14830.
2) D-Mannose 6-phosphate <=> D-Mannose 1-phosphate (R01818, EC 5.4.2.8). Catalysed by phosphomannomutase: A1122_10470, A1122_13745.
3) D-Mannose 1-phosphate => GDP-mannose. GTP + D-Mannose 1-phosphate <=> Diphosphate + GDP-mannose (R00885, EC 2.7.7.13). Catalysed by mannose-1-phosphate guanylyltransferase: A1122_10460.

[UDP-Gal biosynthesis, Gal => UDP-Gal (module M00554, complete in this genome)]
1) alpha-D-Galactose => alpha-D-Galactose 1-phosphate. ATP + alpha-D-Galactose <=> ADP + alpha-D-Galactose 1-phosphate (R01092, EC 2.7.1.6). Catalysed by galactokinase: A1122_19555.
2) alpha-D-Galactose 1-phosphate => UDP-alpha-D-galactose. UDP-glucose + alpha-D-Galactose 1-phosphate <=> D-Glucose 1-phosphate + UDP-alpha-D-galactose (R00955, EC 2.7.7.12). Catalysed by UDPglucose--hexose-1-phosphate uridylyltransferase: A1122_19560.

[UDP-ManNAcA biosynthesis, UDP-GlcNAc => UDP-ManNAcA (module M01014, complete in this genome)]
1) UDP-N-acetyl-alpha-D-glucosamine <=> UDP-N-acetyl-D-mannosamine (R00420, EC 5.1.3.14). Catalysed by UDP-N-acetylglucosamine 2-epimerase (non-hydrolysing): A1122_06490.
2) UDP-N-acetyl-D-mannosamine => UDP-N-acetyl-D-mannosaminouronate. UDP-N-acetyl-D-mannosamine + 2 NAD+ + H2O <=> UDP-N-acetyl-D-mannosaminouronate + 2 NADH + 2 H+ (R03317, EC 1.1.1.336). Catalysed by UDP-N-acetyl-D-mannosaminuronic acid dehydrogenase: wecC (A1122_06495).

[CDP-Tyv biosynthesis, Glc-1P => CDP-Par => CDP-Tyv (module M01029, partly present)]
1) D-Glucose 1-phosphate => CDP-glucose. CTP + D-Glucose 1-phosphate <=> Diphosphate + CDP-glucose (R00956, EC 2.7.7.33). Catalysed by glucose-1-phosphate cytidylyltransferase: A1122_10385.
2) CDP-glucose => CDP-4-dehydro-6-deoxy-D-glucose. CDP-glucose <=> CDP-4-dehydro-6-deoxy-D-glucose + H2O (R02426, EC 4.2.1.45). Catalysed by CDP-glucose 4,6-dehydratase: A1122_10395.
3) CDP-4-dehydro-6-deoxy-D-glucose => CDP-4-dehydro-3,6-dideoxy-D-glucose. CDP-4-dehydro-3,6-dideoxy-D-glucose + NAD+ + H2O <=> CDP-4-dehydro-6-deoxy-D-glucose + NADH + H+ (R03391, EC 1.17.1.1). Catalysed by CDP-4-dehydro-6-deoxyglucose reductase, E3: A1122_10380; CDP-4-dehydro-6-deoxyglucose reductase, E1: A1122_10400. Alternatively: CDP-4-dehydro-3,6-dideoxy-D-glucose + NADP+ + H2O <=> CDP-4-dehydro-6-deoxy-D-glucose + NADPH + H+ (R03392, EC 1.17.1.1). Catalysed by CDP-4-dehydro-6-deoxyglucose reductase, E3: A1122_10380; CDP-4-dehydro-6-deoxyglucose reductase, E1: A1122_10400.
4) CDP-4-dehydro-3,6-dideoxy-D-glucose => CDP-3,6-dideoxy-D-glucose. CDP-3,6-dideoxy-D-glucose + NADP+ <=> CDP-4-dehydro-3,6-dideoxy-D-glucose + NADPH + H+ (R04265, EC 1.1.1.342). Catalysed by CDP-paratose synthetase: A1122_10405.
5) CDP-3,6-dideoxy-D-glucose => CDP-3,6-dideoxy-D-mannose. Reaction R04266. No gene is listed for this step.

[GDP-DDmanHep biosynthesis, sedoheptulose-7P => GDP-DDmanHep (module M01028, partly present)]
1) Sedoheptulose 7-phosphate <=> D-glycero-alpha-D-manno-Heptose 7-phosphate (R09769, EC 5.3.1.28). Catalysed by D-sedoheptulose 7-phosphate isomerase: gmhA.
2) D-glycero-alpha-D-manno-Heptose 7-phosphate => D-glycero-alpha-D-manno-Heptose 1,7-bisphosphate. Reaction R09770. No gene is listed for this step.
3) D-glycero-alpha-D-manno-Heptose 1,7-bisphosphate => D-glycero-alpha-D-manno-Heptose 1-phosphate. D-glycero-alpha-D-manno-Heptose 1,7-bisphosphate + H2O <=> D-glycero-alpha-D-manno-Heptose 1-phosphate + Orthophosphate (R09771, EC 3.1.3.83). Catalysed by D-glycero-D-manno-heptose 1,7-bisphosphate phosphatase: A1122_20645.
4) D-glycero-alpha-D-manno-Heptose 1-phosphate => GDP-D-glycero-alpha-D-manno-heptose. Reaction R09772. No gene is listed for this step.

[Further reactions]
  GDP-mannose => GDP-4-dehydro-6-deoxy-D-mannose. GDP-mannose <=> GDP-4-dehydro-6-deoxy-D-mannose + H2O (R00888, EC 4.2.1.47). Catalysed by GDPmannose 4,6-dehydratase: A1122_10440, A1122_10445.
  1,6-Anhydro-N-acetyl-beta-muramate => N-Acetylmuramic acid 6-phosphate. ATP + 1,6-Anhydro-N-acetyl-beta-muramate + H2O <=> ADP + N-Acetylmuramic acid 6-phosphate (R12755, EC 2.7.1.170). Catalysed by anhydro-N-acetylmuramic acid kinase: anmK (A1122_14280).
  N-Acetyl-D-glucosamine => N-Acetyl-D-glucosamine 6-phosphate. ATP + N-Acetyl-D-glucosamine <=> ADP + N-Acetyl-D-glucosamine 6-phosphate (R01201, EC 2.7.1.59). Catalysed by N-acetylglucosamine kinase: A1122_17740.
  UDP-glucose <=> UDP-alpha-D-galactose (R00291, EC 5.1.3.2). Catalysed by UDP-glucose 4-epimerase: A1122_19565.
  D-Glucose 1-phosphate => ADP-glucose. ATP + D-Glucose 1-phosphate <=> Diphosphate + ADP-glucose (R00948, EC 2.7.7.27). Catalysed by glucose-1-phosphate adenylyltransferase: glgC (A1122_06120).
  alpha-D-Glucose 6-phosphate <=> D-Fructose 6-phosphate (R13199, EC 5.3.1.9). Catalysed by glucose-6-phosphate isomerase: pgi (A1122_07275).
  D-Fructose => D-Fructose 6-phosphate. ATP + D-Fructose <=> ADP + D-Fructose 6-phosphate (R00760, EC 2.7.1.4). Catalysed by fructokinase: A1122_09915.

[Modules complete in this genome]
  CMP-KDO biosynthesis, ribulose-5P => CMP-KDO (M00063)
  ADP-LDmanHep biosynthesis, sedoheptulose-7P => ADP-LDmanHep (M00064)
  UDP-Glc biosynthesis, Glc => UDP-Glc (M00549)
  Und-P-alpha-L-Ara4N biosynthesis, UDP-Glc => UDP-L-Ara4FN => Und-P-alpha-L-Ara4N (M00761)
  UDP-Gal biosynthesis, Gal => UDP-Gal (M00554)
  UDP-GlcNAc biosynthesis, prokaryotes, Fru-6P => UDP-GlcNAc (M00909)
  UDP-MurNAc biosynthesis, Fru-6P => UDP-MurNAc (M00995)
  UDP-ManNAcA biosynthesis, UDP-GlcNAc => UDP-ManNAcA (M01014)
  dTDP-D-Fuc4NAc biosynthesis, Glc-1P => dTDP-D-Fuc4NAc (M01025)
  GDP-Man biosynthesis, Fru-6P => GDP-Man (M01000)
